One subsystem of Model Exported from COBRA Toolbox (emilpaulitz/PCM), a genome-scale metabolic model of an organism or community that the file does not name: 16 reactions and 5 genes.

reaction | equation | compartment | EC | gene rule | PMID
FADH2:NADP+ oxidoreductase (reversible) | NADP+ + FADH2 + 0.447731 prot_standard -> NADPH + FAD; Flavin adenine dinucleotide + H+, proton | chloroplast | 1.5.1.30, 1.5.1.45 | - | -
FAD nucleotidohydrolase; 3.6.1.18 | H2O, water + FAD; Flavin adenine dinucleotide + 3.06298e-06 prot_G00610 -> Adenosine 5-monophosphate + FMN; Riboflavin-5-phosphate + 2 H+, proton | chloroplast | 3.6.1.18 | ATShahdara_2G40120 | -
FAD synthase; 2.7.7.2 | Adenosine 5-triphosphate + FMN; Riboflavin-5-phosphate + H+, proton + 0.447731 prot_standard -> Diphosphate, Pyrophosphate + FAD; Flavin adenine dinucleotide | chloroplast | 2.7.7.2 | - | -
FADH2:NADP+ oxidoreductase | NADPH + FAD; Flavin adenine dinucleotide + H+, proton + 0.447731 prot_standard -> NADP+ + FADH2 | chloroplast | 1.5.1.30, 1.5.1.45 | - | -
GTP 7,8-8,9-dihydrolase (diphosphate-forming) (reversible) | 2 Orthophosphate + Formate + H+, proton + 2,5-Diamino-6-(5-phospho-D-ribosylamino)pyrimidin-4(3H)-one + 0.0316763 prot_G01476 -> 4 H2O, water + Guanosine triphosphate | chloroplast | 3.5.4.25 | ATShahdara_5G62760 | -
GTP 7,8-8,9-dihydrolase (diphosphate-forming) | 4 H2O, water + Guanosine triphosphate + 0.0316763 prot_G01476 -> 2 Orthophosphate + Formate + H+, proton + 2,5-Diamino-6-(5-phospho-D-ribosylamino)pyrimidin-4(3H)-one | chloroplast | 3.5.4.25 | ATShahdara_5G62760 | -
riboflavin kinase; 2.7.1.26 | Adenosine 5-triphosphate + H+, proton + Riboflavin + 0.447731 prot_standard -> Adenosine 5-diphosphate + FMN; Riboflavin-5-phosphate | chloroplast | 2.7.1.26 | - | -
aminodioxyphosphoribosylaminopyrimidine reductase; 1.1.1.193 | NADPH + H+, proton + 5-Amino-6-(5'-phosphoribosylamino)uracil + 1.67493 prot_G01041 -> NADP+ + 5-Amino-6-(5'-phospho-D-ribitylamino)uracil | chloroplast | 1.1.1.193 | ATShahdara_4G27870 | -
5-amino-6-(5-phospho-D-ribitylamino)uracil phosphohydrolase | H2O, water + 5-Amino-6-(5'-phospho-D-ribitylamino)uracil + 3.51756 prot_G01155 -> Orthophosphate + 2 H+, proton + 5-Amino-6-(1-D-ribitylamino)uracil | chloroplast | 3.1.3.104 | ATShahdara_4G18660 | -
diaminohydroxyphosphoribosylaminopyrimidine deaminase; 3.5.4.26 | H2O, water + H+, proton + 2,5-Diamino-6-(5-phospho-D-ribosylamino)pyrimidin-4(3H)-one + 2.45614 prot_G01041 -> 5-Amino-6-(5'-phosphoribosylamino)uracil + Ammonia | chloroplast | 3.5.4.26 | ATShahdara_4G27870 | -
lumazine synthase; 2.5.1.78 (reversible) | 2 H2O, water + Orthophosphate + 2 H+, proton + 6,7-Dimethyl-8-(D-ribityl)lumazine + 0.447731 prot_standard -> 5-Amino-6-(1-D-ribitylamino)uracil + L-3,4-Dihydroxybutan-2-one 4-phosphate | chloroplast | 2.5.1.78 | - | -
lumazine synthase; 2.5.1.78 | 5-Amino-6-(1-D-ribitylamino)uracil + L-3,4-Dihydroxybutan-2-one 4-phosphate + 0.447731 prot_standard -> 2 H2O, water + Orthophosphate + 2 H+, proton + 6,7-Dimethyl-8-(D-ribityl)lumazine | chloroplast | 2.5.1.78 | - | -
5-amino-6-(5-phospho-D-ribitylamino)uracil phosphohydrolase (reversible) | Orthophosphate + 2 H+, proton + 5-Amino-6-(1-D-ribitylamino)uracil + 3.51756 prot_G01155 -> H2O, water + 5-Amino-6-(5'-phospho-D-ribitylamino)uracil | chloroplast | 3.1.3.104 | ATShahdara_4G18660 | -
D-ribulose 5-phosphate formate-lyase (L-3,4-dihydroxybutan-2-one 4-phosphate-forming) | H+, proton + Ribulose 5-phosphate + 1.95488 prot_G01476 -> Formate + L-3,4-Dihydroxybutan-2-one 4-phosphate | chloroplast | 4.1.99.12 | ATShahdara_5G62760 | -
riboflavin synthase; 2.5.1.9 | 2 6,7-Dimethyl-8-(D-ribityl)lumazine + 249.053 prot_G00575 -> Riboflavin + 5-Amino-6-(1-D-ribitylamino)uracil | chloroplast | 2.5.1.9 | ATShahdara_2G20060 | -
riboflavin transporter | Riboflavin [chloroplast] -> Riboflavin [cytosol] | several | - | - | -

Genes: ATShahdara_2G20060, ATShahdara_2G40120, ATShahdara_5G62760, ATShahdara_4G27870, ATShahdara_4G18660

Subsystem: Riboflavin metabolism